Cardiolipin Biosynthesis CL(18:2(9Z,12Z)/18:2(9Z,12Z)/20:5(5Z,8Z,11Z,14Z,17Z)/20:4(5Z,8Z,11Z,14Z)) (SMP0217750)

Organism: Homo sapiens
Category: Metabolite Pathway / Metabolic

Description:
Cardiolipin (CL) is an important component of the inner mitochondrial membrane where it constitutes about 20% of the total lipid composition. It is essential for the optimal function of numerous enzymes that are involved in mitochondrial energy metabolism (Wikipedia). Cardiolipin biosynthesis occurs mainly in the mitochondria, but there also exists an alternative synthesis route for CDP-diacylglycerol that takes place in the endoplasmic reticulum. This second route may supplement this pathway. All membrane-localized enzymes are coloured dark green in the image. First, dihydroxyacetone phosphate (or glycerone phosphate) from glycolysis is used by the cytosolic enzyme glycerol-3-phosphate dehydrogenase [NAD(+)] to synthesize sn-glycerol 3-phosphate. Second, the mitochondrial outer membrane enzyme glycerol-3-phosphate acyltransferase esterifies an acyl-group to the sn-1 position of sn-glycerol 3-phosphate to form 1-acyl-sn-glycerol 3-phosphate (lysophosphatidic acid or LPA). Third, the enzyme 1-acyl-sn-glycerol-3-phosphate acyltransferase converts LPA into phosphatidic acid (PA or 1,2-diacyl-sn-glycerol 3-phosphate) by esterifying an acyl-group to the sn-2 position of the glycerol backbone. PA is then transferred to the inner mitochondrial membrane to continue cardiolipin synthesis. Fourth, magnesium-dependent phosphatidate cytidylyltransferase catalyzes the conversion of PA into CDP-diacylglycerol. Fifth, CDP-diacylglycerol--glycerol-3-phosphate 3-phosphatidyltransferase synthesizes phosphatidylglycerophosphate (PGP). Sixth, phosphatidylglycerophosphatase and protein-tyrosine phosphatase dephosphorylates PGP to form phosphatidylglycerol (PG). Last, cardiolipin synthase catalyzes the synthesis of cardiolipin by transferring a phosphatidyl group from a second CDP-diacylglycerol to PG. It requires a divalent metal cation cofactor.

References:
PMID 16678169, PMID 21173190, PMID 22409430, PMID 18238778, PMID 16460752, PMID 24549054, PMID 7772607, PMID 14702039, PMID 17974005